Tyrosine metabolism in Klebsiella pneumoniae subsp pneumoniae ST258 K28BO
Subsystem of AGORA2 Klebsiella pneumoniae subsp pneumoniae ST258 K28BO, a genome-scale metabolic model of Klebsiella pneumoniae subsp pneumoniae ST258 K28BO, version 2.01. It holds 19 reactions and 47 genes.
Reactions are grouped by the subsystem they have in other AGORA2 strains.

1. 3, 4-Dihydroxyphenylethyleneglycol:NAD+ Oxidoreductase (34DHOXPEGOX), EC 1.1.1.1
   3,4-Dihydroxymandelaldehyde + H+ + NADH <-> 3,4-Dihydroxyphenylethyleneglycol + NAD+  (cytoplasm)
   Genes: WP_004151164.1 or WP_032459268.1 or BN427_RS00145 or BN427_RS10405 or WP_002904422.1 or WP_002901714.1 or WP_002886990.1 or BN427_RS18325 or BN427_RS27165 or WP_002901258.1 or BN427_RS10225 or BN427_RS04880

2. 3-Hydroxyphenylacetate,NADH:oxygen oxidoreductase (3-hydroxylating) (3HPHACOX), EC 1.14.13.3
   3-Hydroxyphenylacetate + H+ + NADH + O2 -> (3,4-dihydroxyphenyl)acetate + H2O + NAD+  (cytoplasm)
   Genes: BN427_RS08865 or WP_002887467.1

3. 3,4-dihydroxyphenylacetate 2,3-dioxygenase (DHPDO), EC 1.13.11.15
   (3,4-dihydroxyphenyl)acetate + O2 -> 5-Carboxymethyl-2-hydroxymuconate semialdehyde + H+  (cytoplasm)
   Genes: WP_002887492.1 or BN427_RS08835 or BN427_RS08835 or WP_002887492.1

4. 5 carboxymethyl 2 hydroxymuconate delta isomerase (5CM2HMUDI), EC 5.3.3.10
   5-Carboxymethyl-2-hydroxymuconate <-> 5-Carboxy-2-oxohept-3-enedioate  (cytoplasm)
   Genes: BN427_RS08840

5. 5 carboxy 2 oxohept 3 enedioate decarboxylation (5C2O3EDDC), EC 4.1.1.68
   5-Carboxy-2-oxohept-3-enedioate + H+ -> 2-Hydroxyhepta-2-4-dienedioate + CO2  (cytoplasm)
   Genes: BN427_RS10055 or BN427_RS10060

6. 2-hydroxyhepta-2,4-diene-1,7-dioate isomerase (HHDDI), EC 4.1.1.68
   2-Hydroxyhepta-2-4-dienedioate <-> 2-Oxohept-3-ene-1,7-dioate  (cytoplasm)
   Genes: WP_002887498.1 or WP_002887500.1 or BN427_RS10060 or BN427_RS10055

7. 2-oxo-hept-3-ene-1,7-dioate hydratase (OHEDH), EC 4.2.1.-
   2-Oxohept-3-ene-1,7-dioate + H2O -> 2,4-Dihydroxyhept-2-enedioate  (cytoplasm)
   Genes: BN427_RS08845 or WP_002887487.1

8. 2,4-dihydroxyhept-2-ene-1,7-dioic acid aldolase (DHEDAA), EC 4.1.2.52
   2,4-Dihydroxyhept-2-enedioate -> Pyruvate + Succinic semialdehyde  (cytoplasm)
   Genes: BN427_RS08850

9. Dopachrome Tautomerase (DCT), EC 5.3.3.12
   L-dopachromate <-> 5,6-dihydroxyindole-2-carboxylate  (cytoplasm)
   Genes: BN427_RS03485

10. Methylamine Oxidase (MAOX), EC 1.4.3.6
   H2O + methylammonium + O2 -> formaldehyde + Hydrogen peroxide + Ammonium  (cytoplasm)

11. 3-Maleylpyruvate cis-trans-isomerase (MPTI)
   Maleylpyruvate <-> 3-Fumarylpyruvate  (cytoplasm)
   Genes: WP_002891856.1 or WP_002920140.1

12. prephenate dehydrogenase (PPND), EC 1.3.1.12
   NAD+ + Prephenate -> 3-(4-hydroxyphenyl)pyruvate + CO2 + NADH  (cytoplasm)
   Genes: BN427_RS15040

13. 4-Hydroxyphenylpyruvate:Oxygen Oxidoreductase (34HPPOR), EC 1.13.11.27
   3-(4-hydroxyphenyl)pyruvate + O2 -> CO2 + homogentisate  (cytoplasm)
   Genes: BN427_RS29120 or BN427_RS29120

14. 4-Hydroxyphenylpyruvate:oxygen oxidoreductase (decarboxylating) (34HPPORdc)
   2 3-(4-hydroxyphenyl)pyruvate + O2 -> 2 4-hydroxyphenylacetate + 2 CO2  (cytoplasm)
   Genes: WP_002896406.1

15. 4-hydroxyphenylacetate,nadh[c]:oxygen oxidoreductase (3-hydroxylating) (4HP34DHPD), EC 1.14.13.3
   4-hydroxyphenylacetate + H+ + NADH + O2 -> (3,4-dihydroxyphenyl)acetate + H2O + NAD+  (cytoplasm)
   Genes: WP_002887467.1 or BN427_RS08865

16. Tyrosine Transaminase (TYRTA), EC 2.6.1.1, 2.6.1.5, 2.6.1.57, 2.6.1.9
   2-Oxoglutarate + L-tyrosine <-> 3-(4-hydroxyphenyl)pyruvate + L-glutamate  (cytoplasm)
   Genes: BN427_RS14195 or BN427_RS05550 or BN427_RS18250 or BN427_RS03905 or WP_004232909.1 or BN427_RS18245 or BN427_RS21950 or BN427_RS05530 or (unknown gene and (WP_002912220.1 or BN427_RS04820))

17. PrephenateNADP+ oxidoreductase(decarboxylating) (PPND2), EC 1.3.1.13
   NADP+ + Prephenate -> 3-(4-hydroxyphenyl)pyruvate + CO2 + NADPH  (cytoplasm)
   Genes: BN427_RS15040

18. ATP:[protein]-L-tyrosine O-phosphotransferase (receptor-type) (PTPT)
   ATP + H+ + Protein tyrosine <-> Protein Tyrosine Phosphate + ADP  (cytoplasm)
   Genes: WP_004150925.1 or WP_002888340.1 or WP_002906026.1 or WP_004141189.1 or WP_004152838.1 or WP_002917727.1

19. Tyramine:Oxygen Oxidoreductase (Deaminating) (Flavin-Containing) (Cytosol) (TYROXDAc), EC 1.4.3.21, 1.4.3.4, 1.4.9.2, 1.4.99.4
   H2O + O2 + Tyramine -> (4-hydroxyphenyl)acetaldehyde + Hydrogen peroxide + Ammonium  (cytoplasm)
   Genes: BN427_RS05405

Genes: WP_004151164.1, WP_032459268.1, BN427_RS00145, BN427_RS10405, WP_002904422.1, WP_002901714.1, WP_002886990.1, BN427_RS18325, BN427_RS27165, WP_002901258.1, BN427_RS10225, BN427_RS04880, BN427_RS29120, WP_002896406.1, BN427_RS08865, WP_002887467.1, BN427_RS10055, BN427_RS10060, BN427_RS08840, BN427_RS03485, BN427_RS08850, WP_002887492.1, BN427_RS08835, WP_002887498.1, WP_002887500.1, WP_002891856.1, WP_002920140.1, BN427_RS08845, WP_002887487.1, BN427_RS15040, WP_004150925.1, WP_002888340.1, WP_002906026.1, WP_004141189.1, WP_004152838.1, WP_002917727.1, BN427_RS05405, BN427_RS14195, BN427_RS05550, BN427_RS18250, BN427_RS03905, WP_004232909.1, BN427_RS18245, BN427_RS21950, BN427_RS05530, WP_002912220.1, BN427_RS04820